A KEGG organism pathway
Organism: Psychrobacter sp. G (Prokaryotes > Bacteria > other Gammaproteobacteria > Psychrobacter)
The steps and any description are KEGG's general ones. This genome's genes are matched to them by orthology.

[Reaction sequence 1 (genes listed for only part of it)]
1. L-Lysine <=> D-Lysine (R00460, EC 5.1.1.10). Catalysed by amino-acid racemase: PSYCG_00290.
2. D-Lysine <=> 6-Amino-2-oxohexanoate (R13034). Catalysed by D-lysine oxidase: PSYCG_04995, PSYCG_05335.
3. 6-Amino-2-oxohexanoate => Delta1-Piperideine-2-carboxylate. 6-Amino-2-oxohexanoate <=> Delta1-Piperideine-2-carboxylate + H2O (R04175). Non-enzymatic.
4. Delta1-Piperideine-2-carboxylate => L-Pipecolate. Reaction R02203. No gene is listed for this step.
5. L-Pipecolate => (S)-2,3,4,5-Tetrahydropyridine-2-carboxylate. (S)-2,3,4,5-Tetrahydropyridine-2-carboxylate <=> L-Pipecolate (R08414). Catalysed by L-pipecolate oxidase: PSYCG_04980.
6. (S)-2,3,4,5-Tetrahydropyridine-2-carboxylate => L-2-Aminoadipate 6-semialdehyde. Reaction R02317. No gene is listed for this step.
7. L-2-Aminoadipate 6-semialdehyde <=> L-2-Aminoadipate (R13037). Catalysed by L-aminoadipate-semialdehyde dehydrogenase: PSYCG_04970.
8. L-2-Aminoadipate <=> 2-Oxoadipate. L-2-Aminoadipate + 2-Oxoglutarate <=> 2-Oxoadipate + L-Glutamate (R01939, EC 2.6.1.39). Catalysed by 2-aminoadipate transaminase: PSYCG_04960.
9. 2-Oxoadipate => (R)-2-Hydroxyglutarate. 2-Oxoadipate + Oxygen <=> (R)-2-Hydroxyglutarate + CO2 (R13011, EC 1.13.11.93). Catalysed by 2-oxoadipate dioxygenase/decarboxylase: PSYCG_04965.
10. (R)-2-Hydroxyglutarate => 2-Oxoglutarate. Reaction R13036. No gene is listed for this step.
11. 2-Oxoglutarate => Succinate. Reaction R12216. No gene is listed for this step.

[Further reactions]
  5-Aminopentanoate <=> 5-Oxopentanoate. 5-Aminopentanoate + 2-Oxoglutarate <=> 5-Oxopentanoate + L-Glutamate (R02274, EC 2.6.1.48). Catalysed by 4-aminobutyrate aminotransferase / (S)-3-amino-2-methylpropionate transaminase / 5-aminovalerate transaminase: PSYCG_04580.
  5-Oxopentanoate <=> Glutarate. 5-Oxopentanoate + NAD+ + H2O <=> Glutarate + NADH + H+ (R02401, EC 1.2.1.20). Catalysed by succinate-semialdehyde dehydrogenase / glutarate-semialdehyde dehydrogenase: gabD (PSYCG_04575), PSYCG_04590, PSYCG_10130.
  Glutaryl-CoA => Crotonoyl-CoA. Glutaryl-CoA + Electron-transferring flavoprotein <=> Crotonoyl-CoA + Reduced electron-transferring flavoprotein + CO2 (R02488, EC 1.3.8.6). Catalysed by glutaryl-CoA dehydrogenase: PSYCG_04560.
  Crotonoyl-CoA => (S)-3-Hydroxybutanoyl-CoA. (S)-3-Hydroxybutanoyl-CoA <=> Crotonoyl-CoA + H2O (R03026, EC 4.2.1.17). Catalysed by enoyl-CoA hydratase: PSYCG_06460; 3-hydroxyacyl-CoA dehydrogenase / enoyl-CoA hydratase / 3-hydroxybutyryl-CoA epimerase: PSYCG_08075; 3-hydroxyacyl-CoA dehydrogenase / enoyl-CoA hydratase / 3-hydroxybutyryl-CoA epimerase / enoyl-CoA isomerase: fadB (PSYCG_12030).
  (S)-3-Hydroxybutanoyl-CoA <=> Acetoacetyl-CoA. (S)-3-Hydroxybutanoyl-CoA + NAD+ <=> Acetoacetyl-CoA + NADH + H+ (R01975, EC 1.1.1.35). Catalysed by 3-hydroxyacyl-CoA dehydrogenase / enoyl-CoA hydratase / 3-hydroxybutyryl-CoA epimerase: PSYCG_08075; 3-hydroxyacyl-CoA dehydrogenase / enoyl-CoA hydratase / 3-hydroxybutyryl-CoA epimerase / enoyl-CoA isomerase: fadB.
  Acetoacetyl-CoA => Acetyl-CoA. 2 Acetyl-CoA <=> CoA + Acetoacetyl-CoA (R00238, EC 2.3.1.9). Catalysed by acetyl-CoA C-acetyltransferase: PSYCG_01625, PSYCG_05585, PSYCG_08070.
  [Dihydrolipoyllysine-residue succinyltransferase] S-glutaryldihydrolipoyllysine => Glutaryl-CoA. Glutaryl-CoA + Enzyme N6-(dihydrolipoyl)lysine <=> CoA + [Dihydrolipoyllysine-residue succinyltransferase] S-glutaryldihydrolipoyllysine (R02571, EC 2.3.1.61). Catalysed by 2-oxoglutarate dehydrogenase E2 component (dihydrolipoamide succinyltransferase): PSYCG_00765.
  Enzyme N6-(dihydrolipoyl)lysine => Enzyme N6-(lipoyl)lysine. Enzyme N6-(dihydrolipoyl)lysine + NAD+ <=> Enzyme N6-(lipoyl)lysine + NADH + H+ (R07618, EC 1.8.1.4). Catalysed by dihydrolipoyl dehydrogenase: PSYCG_00770, PSYCG_04350.
  4-Trimethylammoniobutanal => 4-Trimethylammoniobutanoate. 4-Trimethylammoniobutanal + NAD+ + H2O <=> 4-Trimethylammoniobutanoate + NADH + H+ (R03283, EC 1.2.1.3). Catalysed by aldehyde dehydrogenase (NAD+): PSYCG_05320.

This pathway is Lysine degradation - Psychrobacter sp. G.
KEGG pathway pso00310
Class: Metabolism > Amino acid metabolism
